A KEGG organism pathway
Organism: Flagellatimonas centrodinii (Prokaryotes > Bacteria > other Gammaproteobacteria > Flagellatimonas) (part 7 of 7)
Derived from the reference map by orthology, which does not show that the pathway is active here.

Further reactions:
3'-Phosphoadenylyl sulfate <=> Adenylyl sulfate. 3'-Phosphoadenylyl sulfate + H2O <=> Adenylyl sulfate + Orthophosphate (R00508, EC 3.1.3.7). Catalysed by 3'(2'), 5'-bisphosphate nucleotidase: cysQ (JN531_008870).
sn-Glycerol 3-phosphate <=> Glycerone phosphate. sn-Glycerol 3-phosphate + NAD+ <=> Glycerone phosphate + NADH + H+ (R00842, EC 1.1.1.94). Catalysed by glycerol-3-phosphate dehydrogenase (NAD(P)+): JN531_008745.
sn-Glycerol 3-phosphate <=> Glycerone phosphate. sn-Glycerol 3-phosphate + NADP+ <=> Glycerone phosphate + NADPH + H+ (R00844, EC 1.1.1.94). Catalysed by glycerol-3-phosphate dehydrogenase (NAD(P)+): JN531_008745.
sn-Glycerol 3-phosphate <=> Glycerol. ATP + Glycerol <=> ADP + sn-Glycerol 3-phosphate (R00847, EC 2.7.1.30). Catalysed by glycerol kinase: glpK (JN531_006370).
sn-Glycerol 3-phosphate <=> Glycerone phosphate. sn-Glycerol 3-phosphate + FAD <=> Glycerone phosphate + FADH2 (R00848, EC 1.1.5.3). Catalysed by glycerol-3-phosphate dehydrogenase: JN531_004905, JN531_012415.
sn-Glycerol 3-phosphate <=> 1-Acyl-sn-glycerol 3-phosphate. Acyl phosphate + sn-Glycerol 3-phosphate <=> 1-Acyl-sn-glycerol 3-phosphate + Orthophosphate (R12241, EC 2.3.1.275). Catalysed by acyl phosphate:glycerol-3-phosphate acyltransferase: plsY (JN531_008945).
Acylglycerone phosphate <=> O-Alkylglycerone phosphate. Acylglycerone phosphate + Long-chain alcohol <=> O-Alkylglycerone phosphate + Long-chain acid anion (R04311, EC 2.5.1.26). Catalysed by alkyldihydroxyacetonephosphate synthase: JN531_012410.
1-Organyl-2-lyso-sn-glycero-3-phosphocholine <=> 1-Radyl-2-acyl-sn-glycero-3-phosphocholine. 1-Radyl-2-acyl-sn-glycero-3-phosphocholine + H2O <=> 1-Organyl-2-lyso-sn-glycero-3-phosphocholine + Carboxylate (R07387, EC 3.1.1.4). Catalysed by phospholipase A1/A2: JN531_002060.
3-(Methylthio)propanoate <=> 1,2-Dihydroxy-5-(methylthio)pent-1-en-3-one. 1,2-Dihydroxy-5-(methylthio)pent-1-en-3-one + Oxygen <=> 3-(Methylthio)propanoate + Formate + CO (R07363, EC 1.13.11.53). Catalysed by 1,2-dihydroxy-3-keto-5-methylthiopentene dioxygenase: JN531_008860.
Phytic acid <=> D-myo-Inositol 1,2,4,5,6-pentakisphosphate. Phytic acid + H2O <=> D-myo-Inositol 1,2,4,5,6-pentakisphosphate + Orthophosphate (R03371, EC 3.1.3.8). Catalysed by 3-phytase: JN531_006945.
CDP-diacylglycerol <=> Phosphatidylglycerophosphate. CDP-diacylglycerol + sn-Glycerol 3-phosphate <=> CMP + Phosphatidylglycerophosphate (R01801, EC 2.7.8.5). Catalysed by CDP-diacylglycerol---glycerol-3-phosphate 3-phosphatidyltransferase: pgsA (JN531_014395).
Phosphatidylglycerophosphate <=> Phosphatidylglycerol. Phosphatidylglycerophosphate + H2O <=> Phosphatidylglycerol + Orthophosphate (R02029, EC 3.1.3.27). Catalysed by phosphatidylglycerophosphatase A: JN531_013950.
Cardiolipin <=> Phosphatidylglycerol. 2 Phosphatidylglycerol <=> Cardiolipin + Glycerol (R07390, EC 2.7.8.-). Catalysed by cardiolipin synthase A/B: clsB (JN531_014825).
D-Glucose 6-phosphate <=> D-Fructose 6-phosphate (R00771, EC 5.3.1.9). Catalysed by glucose-6-phosphate isomerase: pgi.
Glutathione <=> Cys-Gly. Glutathione + H2O <=> Cys-Gly + L-Glutamate (R00494, EC 3.4.19.13). Catalysed by gamma-glutamyltranspeptidase / glutathione hydrolase: ggt (JN531_002595).
Cys-Gly <=> Glycine + L-Cysteine. Cys-Gly + H2O <=> L-Cysteine + Glycine (R00899, EC 3.4.11.1, 3.4.11.2). Catalysed by leucyl aminopeptidase: JN531_011465; aminopeptidase N: pepN (JN531_006510).
Glutathione <=> (5-L-Glutamyl)-L-amino acid. Glutathione + L-Amino acid <=> Cys-Gly + (5-L-Glutamyl)-L-amino acid (R01262, EC 2.3.2.2). Catalysed by gamma-glutamyltranspeptidase / glutathione hydrolase: ggt.
Glutathione <=> R-S-Glutathione. RX + Glutathione <=> Halide + R-S-Glutathione (R03522, EC 2.5.1.18). Catalysed by glutathione S-transferase: JN531_001090, JN531_004260, gstA (JN531_005640), JN531_006220, JN531_014115, JN531_014740.
R-S-Glutathione <=> R-S-Cysteinylglycine. R-S-Glutathione + H2O <=> R-S-Cysteinylglycine + L-Glutamate (R03916, EC 2.3.2.2). Catalysed by gamma-glutamyltranspeptidase / glutathione hydrolase: ggt.
R-S-Cysteinylglycine <=> S-Substituted L-cysteine. R-S-Cysteinylglycine + H2O <=> S-Substituted L-cysteine + Glycine (R04951, EC 3.4.11.1, 3.4.11.2). Catalysed by leucyl aminopeptidase: JN531_011465; aminopeptidase N: pepN.
Glutathione disulfide <=> Glutathione. Hydrogen peroxide + 2 Glutathione <=> Glutathione disulfide + 2 H2O (R00274, EC 1.11.1.9). Catalysed by glutathione peroxidase: JN531_010785.
Nitroalkane <=> Nitrite. Ethylnitronate + Oxygen + Reduced FMN <=> Acetaldehyde + Nitrite + FMN + H2O (R00025, EC 1.13.12.16). Catalysed by nitronate monooxygenase: JN531_009175, JN531_014100.
Peptide <=> L-Proline. Peptide + H2O <=> L-Proline + Peptide (R00135, EC 3.4.11.5). Catalysed by proline iminopeptidase: pip (JN531_007750).
Nitrile <=> Ammonia. Nitrile + 2 H2O <=> Carboxylate + Ammonia (R00540, EC 3.5.5.1). Catalysed by nitrilase: JN531_001995.
L-Asparagine <=> L-Aspartate. ATP + L-Aspartate + L-Glutamine + H2O <=> AMP + Diphosphate + L-Asparagine + L-Glutamate (R00578, EC 6.3.5.4). Catalysed by asparagine synthase (glutamine-hydrolysing): JN531_010055.
ITP <=> IMP. ITP + H2O <=> IMP + Diphosphate (R00720, EC 3.6.1.66). Catalysed by XTP/dITP diphosphohydrolase: rdgB.
ITP <=> IDP. ATP + IDP <=> ADP + ITP (R00722, EC 2.7.4.6). Catalysed by nucleoside-diphosphate kinase: ndk.
Ethanol <=> Acetaldehyde. Ethanol + NADP+ <=> Acetaldehyde + NADPH + H+ (R00746, EC 1.1.1.2). Catalysed by alcohol/geraniol dehydrogenase (NADP+): JN531_007980.
Ethanol <=> Acetaldehyde. Ethanol + NAD+ <=> Acetaldehyde + NADH + H+ (R00754, EC 1.1.1.1). Catalysed by S-(hydroxymethyl)glutathione dehydrogenase / alcohol dehydrogenase: JN531_016115.
ADP-ribose <=> D-Ribose 5-phosphate. ADP-ribose + H2O <=> AMP + D-Ribose 5-phosphate (R01054, EC 3.6.1.13, 3.6.1.-). Catalysed by ADP-ribose diphosphatase: JN531_003120.
Butanal <=> Butanoyl-CoA. Butanal + CoA + NAD+ <=> Butanoyl-CoA + NADH + H+ (R01172, EC 1.2.1.10, 1.2.1.87). Catalysed by acetaldehyde/propanal dehydrogenase: JN531_005835.
Acyl-[acyl-carrier protein] <=> trans-2,3-Dehydroacyl-[acyl-carrier protein]. Acyl-[acyl-carrier protein] + NADP+ <=> trans-2,3-Dehydroacyl-[acyl-carrier protein] + NADPH + H+ (R01404, EC 1.3.1.10). Catalysed by enoyl-[acyl-carrier protein] reductase I: JN531_001280.
Cob(I)alamin <=> Cobamide coenzyme. ATP + Cob(I)alamin <=> Triphosphate + Cobamide coenzyme (R01492, EC 2.5.1.17). Catalysed by cob(I)alamin adenosyltransferase: JN531_008785.
Deoxycytidine <=> dCMP. dCMP + H2O <=> Deoxycytidine + Orthophosphate (R01664, EC 3.1.3.5). Catalysed by 5'-nucleotidase: JN531_013495; 5'/3'-nucleotidase: surE.
Pyridoxal <=> Pyridoxamine. Pyridoxamine + H2O + Oxygen <=> Pyridoxal + Ammonia + Hydrogen peroxide (R01710, EC 1.4.3.5). Catalysed by pyridoxamine 5'-phosphate oxidase: pdxH.
Pyridoxal <=> Pyridoxine. Pyridoxine + Oxygen <=> Pyridoxal + Hydrogen peroxide (R01711, EC 1.4.3.5). Catalysed by pyridoxamine 5'-phosphate oxidase: pdxH.
(R)-S-Lactoylglutathione <=> (R)-Lactate. (R)-S-Lactoylglutathione + H2O <=> Glutathione + (R)-Lactate (R01736, EC 3.1.2.6). Catalysed by hydroxyacylglutathione hydrolase: gloB (JN531_013310).
O-Acetyl-L-homoserine <=> L-Homoserine. Acetyl-CoA + L-Homoserine <=> CoA + O-Acetyl-L-homoserine (R01776, EC 2.3.1.31). Catalysed by homoserine O-acetyltransferase/O-succinyltransferase: JN531_010300.
Imidazole-4-acetaldehyde <=> Imidazole-4-acetate. Imidazole-4-acetaldehyde + NAD+ + H2O <=> Imidazole-4-acetate + NADH + H+ (R04065, EC 1.2.1.3). Catalysed by aldehyde dehydrogenase (NAD+): JN531_004910, JN531_006230, JN531_007645, JN531_008650.
N-Methylhistamine <=> Methylimidazole acetaldehyde. N-Methylhistamine + H2O + Oxygen <=> Methylimidazole acetaldehyde + Ammonia + Hydrogen peroxide (R04674, EC 1.4.3.4). Catalysed by monoamine oxidase: JN531_006880.
Arachidonate <=> Phosphatidylcholine. Phosphatidylcholine + H2O <=> 1-Acyl-sn-glycero-3-phosphocholine + Arachidonate (R01317, EC 3.1.1.4). Catalysed by phospholipase A1/A2: JN531_002060.
Nicotinamide-beta-riboside <=> Nicotinamide D-ribonucleotide. Nicotinamide D-ribonucleotide + H2O <=> Nicotinamide-beta-riboside + Orthophosphate (R02323, EC 3.1.3.5). Catalysed by 5'-nucleotidase: JN531_013495; 5'/3'-nucleotidase: surE.
Nicotinamide D-ribonucleotide <=> NAD+. ATP + Nicotinamide D-ribonucleotide <=> Diphosphate + NAD+ (R00137, EC 2.7.7.18). Catalysed by nicotinate-nucleotide adenylyltransferase: nadD.
Nicotinamide D-ribonucleotide <=> Nicotinate D-ribonucleotide. Nicotinamide D-ribonucleotide + H2O <=> Nicotinate D-ribonucleotide + Ammonia (R02322, EC 3.5.1.42). Catalysed by nicotinamide-nucleotide amidase: JN531_009905.
Deoxyuridine <=> dUMP. dUMP + H2O <=> Deoxyuridine + Orthophosphate (R02102, EC 3.1.3.5). Catalysed by 5'-nucleotidase: JN531_013495; 5'/3'-nucleotidase: surE.
(R)-S-Lactoylglutathione <=> Methylglyoxal. (R)-S-Lactoylglutathione <=> Glutathione + Methylglyoxal (R02530, EC 4.4.1.5). Catalysed by lactoylglutathione lyase: gloA (JN531_009680).
beta-D-Fructose 6-phosphate <=> alpha-D-Glucose 6-phosphate. alpha-D-Glucose 6-phosphate <=> beta-D-Fructose 6-phosphate (R02740, EC 5.3.1.9). Catalysed by glucose-6-phosphate isomerase: pgi.
3-Oxoacyl-[acyl-carrier protein] <=> (3R)-3-Hydroxyacyl-[acyl-carrier protein]. (3R)-3-Hydroxyacyl-[acyl-carrier protein] + NADP+ <=> 3-Oxoacyl-[acyl-carrier protein] + NADPH + H+ (R02767, EC 1.1.1.100). Catalysed by 3-oxoacyl-[acyl-carrier protein] reductase: JN531_005390, fabG, JN531_014305.
(3R)-3-Hydroxyacyl-[acyl-carrier protein] <=> trans-2,3-Dehydroacyl-[acyl-carrier protein]. (3R)-3-Hydroxyacyl-[acyl-carrier protein] <=> trans-2,3-Dehydroacyl-[acyl-carrier protein] + H2O (R10208, EC 4.2.1.59). Catalysed by 3-hydroxyacyl-[acyl-carrier-protein] dehydratase: fabZ.
UDP-N-acetylmuramoyl-L-alanine <=> UDP-N-acetylmuramoyl-L-alanyl-D-glutamate. ATP + UDP-N-acetylmuramoyl-L-alanine + D-Glutamate <=> ADP + Orthophosphate + UDP-N-acetylmuramoyl-L-alanyl-D-glutamate (R02783, EC 6.3.2.9). Catalysed by UDP-N-acetylmuramoylalanine--D-glutamate ligase: murD (JN531_002185).
UDP-N-acetylmuramoyl-L-alanyl-gamma-D-glutamyl-L-lysine <=> UDPMurNAc(oyl-L-Ala-D-gamma-Glu-L-Lys-D-Ala-D-Ala). ATP + UDP-N-acetylmuramoyl-L-alanyl-gamma-D-glutamyl-L-lysine + D-Alanyl-D-alanine <=> ADP + Orthophosphate + UDPMurNAc(oyl-L-Ala-D-gamma-Glu-L-Lys-D-Ala-D-Ala) (R04573, EC 6.3.2.10). Catalysed by UDP-N-acetylmuramoyl-tripeptide--D-alanyl-D-alanine ligase: JN531_002195.
UDPMurNAc(oyl-L-Ala-D-gamma-Glu-L-Lys-D-Ala-D-Ala) <=> MurAc(oyl-L-Ala-D-gamma-Glu-L-Lys-D-Ala-D-Ala)-diphospho-undecaprenol. UDPMurNAc(oyl-L-Ala-D-gamma-Glu-L-Lys-D-Ala-D-Ala) + di-trans,poly-cis-Undecaprenyl phosphate <=> UMP + MurAc(oyl-L-Ala-D-gamma-Glu-L-Lys-D-Ala-D-Ala)-diphospho-undecaprenol (R05629, EC 2.7.8.13). Catalysed by phospho-N-acetylmuramoyl-pentapeptide-transferase: mraY.
MurAc(oyl-L-Ala-D-gamma-Glu-L-Lys-D-Ala-D-Ala)-diphospho-undecaprenol <=> Undecaprenyl-diphospho-N-acetylmuramoyl-(N-acetylglucosamine)-L-alanyl-gamma-D-glutamyl-L-lysyl-D-alanyl-D-alanine. MurAc(oyl-L-Ala-D-gamma-Glu-L-Lys-D-Ala-D-Ala)-diphospho-undecaprenol + UDP-N-acetyl-alpha-D-glucosamine <=> Undecaprenyl-diphospho-N-acetylmuramoyl-(N-acetylglucosamine)-L-alanyl-gamma-D-glutamyl-L-lysyl-D-alanyl-D-alanine + UDP (R05662, EC 2.4.1.227). Catalysed by UDP-N-acetylglucosamine--N-acetylmuramyl-(pentapeptide) pyrophosphoryl-undecaprenol N-acetylglucosamine transferase: murG.
XTP <=> Xanthosine 5'-phosphate. XTP + H2O <=> Xanthosine 5'-phosphate + Diphosphate (R02720, EC 3.6.1.66). Catalysed by XTP/dITP diphosphohydrolase: rdgB.
5-Hydroxyindoleacetaldehyde <=> Serotonin. Serotonin + H2O + Oxygen <=> 5-Hydroxyindoleacetaldehyde + Ammonia + Hydrogen peroxide (R02908, EC 1.4.3.4). Catalysed by monoamine oxidase: JN531_006880.
Pantetheine <=> Pantetheine 4'-phosphate. ATP + Pantetheine <=> ADP + Pantetheine 4'-phosphate (R02971, EC 2.7.1.33). Catalysed by type III pantothenate kinase: JN531_008955.
UDP-N-acetylmuramoyl-L-alanine <=> UDP-N-acetylmuramate. ATP + UDP-N-acetylmuramate + L-Alanine <=> ADP + Orthophosphate + UDP-N-acetylmuramoyl-L-alanine (R03193, EC 6.3.2.8). Catalysed by UDP-N-acetylmuramate--alanine ligase: murC (JN531_002170).
4-Trimethylammoniobutanal <=> 4-Trimethylammoniobutanoate. 4-Trimethylammoniobutanal + NAD+ + H2O <=> 4-Trimethylammoniobutanoate + NADH + H+ (R03283, EC 1.2.1.3). Catalysed by aldehyde dehydrogenase (NAD+): JN531_004910, JN531_006230, JN531_007645, JN531_008650.
3'-AMP <=> Adenosine. 3'-AMP + H2O <=> Adenosine + Orthophosphate (R01562, EC 3.1.3.6). Catalysed by 5'/3'-nucleotidase: surE.
3'-UMP <=> Uridine. 3'-UMP + H2O <=> Uridine + Orthophosphate (R01877, EC 3.1.3.6). Catalysed by 5'/3'-nucleotidase: surE.
Carbamate <=> Carbamoyl phosphate. ATP + Carbamate <=> ADP + Carbamoyl phosphate (R01395, EC 6.3.5.5). Catalysed by carbamoyl-phosphate synthase large subunit: carB; carbamoyl-phosphate synthase small subunit: carA.
L-Selenocysteine <=> L-Alanine + Hydrogen selenide. L-Selenocysteine + Reduced acceptor <=> Hydrogen selenide + L-Alanine + Acceptor (R03599, EC 4.4.1.16). Catalysed by cysteine desulfurase / selenocysteine lyase: JN531_013725.
Linoleate <=> Phosphatidylcholine. Phosphatidylcholine + H2O <=> 1-Acyl-sn-glycero-3-phosphocholine + Linoleate (R07064, EC 3.1.1.4). Catalysed by phospholipase A1/A2: JN531_002060.
Aminoacetone <=> Methylglyoxal. Aminoacetone + H2O + Oxygen <=> Methylglyoxal + Ammonia + Hydrogen peroxide (R02529, EC 1.4.3.4). Catalysed by monoamine oxidase: JN531_006880.
Phylloquinone <=> Phylloquinol. Phylloquinone + NADH + H+ <=> Phylloquinol + NAD+ (R03816, EC 1.6.5.2). Catalysed by NAD(P)H dehydrogenase (quinone): wrbA.
Glutaminyl-tRNA <=> L-Glutamyl-tRNA(Gln). Glutaminyl-tRNA + L-Glutamate + Orthophosphate + ADP <=> L-Glutamyl-tRNA(Gln) + L-Glutamine + ATP + H2O (R03905, EC 6.3.5.7). Catalysed by aspartyl-tRNA(Asn)/glutamyl-tRNA(Gln) amidotransferase subunit A: gatA (JN531_010225); aspartyl-tRNA(Asn)/glutamyl-tRNA(Gln) amidotransferase subunit B: gatB (JN531_010230); aspartyl-tRNA(Asn)/glutamyl-tRNA(Gln) amidotransferase subunit C: gatC (JN531_010220).
3'-CMP <=> Cytidine. 3'-CMP + H2O <=> Cytidine + Orthophosphate (R02370, EC 3.1.3.6). Catalysed by 5'/3'-nucleotidase: surE.
2-Hydroxyglutarate <=> 2-Hydroxyglutaryl-CoA. Acetyl-CoA + 2-Hydroxyglutarate <=> Acetate + 2-Hydroxyglutaryl-CoA (R04000, EC 2.8.3.12). Catalysed by glutaconate CoA-transferase, subunit B: JN531_005440.
3-Hydroxyisovaleryl-CoA <=> 3-Methylcrotonyl-CoA. 3-Hydroxyisovaleryl-CoA <=> 3-Methylcrotonyl-CoA + H2O (R04137, EC 4.2.1.17). Catalysed by 3-hydroxyacyl-CoA dehydrogenase / enoyl-CoA hydratase / 3-hydroxybutyryl-CoA epimerase: JN531_010865; 3-hydroxyacyl-CoA dehydrogenase / enoyl-CoA hydratase / 3-hydroxybutyryl-CoA epimerase / enoyl-CoA isomerase: fadB.
(2S,3S)-3-Hydroxy-2-methylbutanoyl-CoA <=> 2-Methylacetoacetyl-CoA. (2S,3S)-3-Hydroxy-2-methylbutanoyl-CoA + NAD+ <=> 2-Methylacetoacetyl-CoA + NADH + H+ (R04203, EC 1.1.1.35). Catalysed by 3-hydroxyacyl-CoA dehydrogenase / enoyl-CoA hydratase / 3-hydroxybutyryl-CoA epimerase: JN531_010865; 3-hydroxyacyl-CoA dehydrogenase / enoyl-CoA hydratase / 3-hydroxybutyryl-CoA epimerase / enoyl-CoA isomerase: fadB.
(2S,3S)-3-Hydroxy-2-methylbutanoyl-CoA <=> 2-Methylbut-2-enoyl-CoA. (2S,3S)-3-Hydroxy-2-methylbutanoyl-CoA <=> 2-Methylbut-2-enoyl-CoA + H2O (R04204, EC 4.2.1.17). Catalysed by 3-hydroxyacyl-CoA dehydrogenase / enoyl-CoA hydratase / 3-hydroxybutyryl-CoA epimerase: JN531_010865; 3-hydroxyacyl-CoA dehydrogenase / enoyl-CoA hydratase / 3-hydroxybutyryl-CoA epimerase / enoyl-CoA isomerase: fadB.
2-Methylbut-2-enoyl-CoA <=> (S)-2-Methylbutanoyl-CoA. (S)-2-Methylbutanoyl-CoA + Acceptor <=> 2-Methylbut-2-enoyl-CoA + Reduced acceptor (R03172, EC 1.3.8.7). Catalysed by acyl-CoA dehydrogenase: JN531_011750, JN531_013205, JN531_014690.
Phenylpropanoate <=> cis-3-(Carboxy-ethyl)-3,5-cyclo-hexadiene-1,2-diol. Phenylpropanoate + Oxygen + NADH + H+ <=> cis-3-(Carboxy-ethyl)-3,5-cyclo-hexadiene-1,2-diol + NAD+ (R06782, EC 1.14.12.19). Catalysed by 3-phenylpropionate/trans-cinnamate dioxygenase ferredoxin reductase component: JN531_004175.
5-Hydroxyindoleacetaldehyde <=> 5-Hydroxyindoleacetate. 5-Hydroxyindoleacetaldehyde + NAD+ + H2O <=> 5-Hydroxyindoleacetate + H+ + NADH (R04903, EC 1.2.1.3). Catalysed by aldehyde dehydrogenase (NAD+): JN531_004910, JN531_006230, JN531_007645, JN531_008650.
5-Hydroxykynurenamine <=> 4,6-Dihydroxyquinoline. 5-Hydroxykynurenamine + H2O + Oxygen <=> 4,6-Dihydroxyquinoline + Ammonia + Hydrogen peroxide + H2O (R04908, EC 1.4.3.4). Catalysed by monoamine oxidase: JN531_006880.
Selenohomocysteine <=> L-Selenomethionine. Selenohomocysteine + 5-Methyltetrahydropteroyltri-L-glutamate <=> L-Selenomethionine + Tetrahydropteroyltri-L-glutamate (R09365, EC 2.1.1.13). Catalysed by 5-methyltetrahydrofolate--homocysteine methyltransferase: metH.
L-Selenomethionine <=> Selenomethionyl-tRNA(Met). ATP + L-Selenomethionine + tRNA(Met) <=> AMP + Diphosphate + Selenomethionyl-tRNA(Met) (R04773, EC 6.1.1.10). Catalysed by methionyl-tRNA synthetase: metG (JN531_001580).
Guanosine 3'-phosphate <=> Guanosine. Guanosine 3'-phosphate + H2O <=> Guanosine + Orthophosphate (R02148, EC 3.1.3.6). Catalysed by 5'/3'-nucleotidase: surE.
trans-3-Chloroacrylic acid <=> trans-3-Chloroallyl aldehyde. trans-3-Chloroallyl aldehyde + H2O <=> trans-3-Chloroacrylic acid + 2 H+ (R05237, EC 1.2.1.3). Catalysed by aldehyde dehydrogenase (NAD+): JN531_004910, JN531_006230, JN531_007645, JN531_008650.
trans-3-Chloroallyl aldehyde <=> trans-3-Chloro-2-propene-1-ol. trans-3-Chloro-2-propene-1-ol + NAD+ <=> trans-3-Chloroallyl aldehyde + NADH + H+ (R05233, EC 1.1.1.1). Catalysed by S-(hydroxymethyl)glutathione dehydrogenase / alcohol dehydrogenase: JN531_016115.
trans-3-Chloro-2-propene-1-ol <=> trans-1,3-Dichloropropene. trans-1,3-Dichloropropene + H2O <=> trans-3-Chloro-2-propene-1-ol + Hydrochloric acid (R05367, EC 3.8.1.5). Catalysed by haloalkane dehalogenase: JN531_008665, JN531_014015.
cis-3-Chloroacrylic acid <=> cis-3-Chloroallyl aldehyde. cis-3-Chloroallyl aldehyde + H2O <=> cis-3-Chloroacrylic acid + 2 H+ (R05238, EC 1.2.1.3). Catalysed by aldehyde dehydrogenase (NAD+): JN531_004910, JN531_006230, JN531_007645, JN531_008650.
cis-3-Chloroallyl aldehyde <=> cis-3-Chloro-2-propene-1-ol. cis-3-Chloro-2-propene-1-ol + NAD+ <=> cis-3-Chloroallyl aldehyde + NADH + H+ (R05234, EC 1.1.1.1). Catalysed by S-(hydroxymethyl)glutathione dehydrogenase / alcohol dehydrogenase: JN531_016115.
cis-3-Chloro-2-propene-1-ol <=> cis-1,3-Dichloropropene. cis-1,3-Dichloropropene + H2O <=> cis-3-Chloro-2-propene-1-ol + Hydrochloric acid (R05368, EC 3.8.1.5). Catalysed by haloalkane dehalogenase: JN531_008665, JN531_014015.
Chloroacetic acid <=> Chloroacetaldehyde. Chloroacetaldehyde + NAD+ + H2O <=> Chloroacetic acid + NADH + H+ (R05286, EC 1.2.1.3). Catalysed by aldehyde dehydrogenase (NAD+): JN531_004910, JN531_006230, JN531_007645, JN531_008650.
2-Chloroethanol <=> 1,2-Dichloroethane. 1,2-Dichloroethane + H2O <=> 2-Chloroethanol + Hydrochloric acid (R05284, EC 3.8.1.5). Catalysed by haloalkane dehalogenase: JN531_008665, JN531_014015.
Fluorene <=> Fluoren-9-ol. Fluorene + Oxygen + NADH + H+ <=> Fluoren-9-ol + NAD+ + H2O (R05422, EC 1.14.12.12). Catalysed by naphthalene 1,2-dioxygenase subunit alpha: JN531_005655; naphthalene 1,2-dioxygenase ferredoxin reductase component: JN531_005600.
cis-2-Chloro-4-carboxymethylenebut-2-en-1,4-olide <=> 2-Chloromaleylacetate. cis-2-Chloro-4-carboxymethylenebut-2-en-1,4-olide + H2O <=> 2-Chloromaleylacetate (R05511, EC 3.1.1.45). Catalysed by carboxymethylenebutenolidase: JN531_014080.
1-(1-Alkenyl)-sn-glycero-3-phosphoethanolamine <=> O-1-Alk-1-enyl-2-acyl-sn-glycero-3-phosphoethanolamine. O-1-Alk-1-enyl-2-acyl-sn-glycero-3-phosphoethanolamine + H2O <=> 1-(1-Alkenyl)-sn-glycero-3-phosphoethanolamine + Carboxylate (R07379, EC 3.1.1.4). Catalysed by phospholipase A1/A2: JN531_002060.
Anthracene <=> Anthracene-cis-1,2-dihydrodiol. Anthracene + Oxygen + NADH + H+ <=> Anthracene-cis-1,2-dihydrodiol + NAD+ (R07704, EC 1.14.12.12). Catalysed by naphthalene 1,2-dioxygenase subunit alpha: JN531_005655; naphthalene 1,2-dioxygenase ferredoxin reductase component: JN531_005600.
4-Fluoromuconolactone <=> 2-Maleylacetate. 4-Fluoromuconolactone + H2O <=> 2-Maleylacetate + Hydrofluoric acid (R08121, EC 3.1.1.45). Catalysed by carboxymethylenebutenolidase: JN531_014080.
FADH2 <=> FAD. FADH2 + NAD+ <=> FAD + NADH + H+ (R09748, EC 1.5.1.36). Catalysed by 4-hydroxyphenylacetate 3-hydroxylase, reductase component: JN531_004330.
Reduced riboflavin <=> Riboflavin. Reduced riboflavin + NAD+ <=> Riboflavin + NADH + H+ (R09750, EC 1.5.1.36). Catalysed by 4-hydroxyphenylacetate 3-hydroxylase, reductase component: JN531_004330.
Linamarin <=> Acetone cyanohydrin. Linamarin + H2O <=> Acetone cyanohydrin + beta-D-Glucose (R10040, EC 3.2.1.21). Catalysed by beta-glucosidase: JN531_013290.
Propane <=> Propan-2-ol. Propane + NADH + H+ + Oxygen <=> Propan-2-ol + NAD+ + H2O (R10702, EC 1.14.13.227). Catalysed by propane monooxygenase reductase component: JN531_005630.
L-Allothreonine <=> L-2-Amino-3-oxobutanoic acid. L-Allothreonine + NADP+ <=> L-2-Amino-3-oxobutanoic acid + NADPH + H+ (R10851, EC 1.1.1.381). Catalysed by 3-hydroxy acid dehydrogenase / malonic semialdehyde reductase: JN531_008515.
(S)-2-Aminobutanoate <=> 2-Oxobutanoate. (S)-2-Aminobutanoate + 2-Oxoglutarate <=> 2-Oxobutanoate + L-Glutamate (R10991, EC 2.6.1.42). Catalysed by branched-chain amino acid aminotransferase: JN531_004270, JN531_015800.
(S)-2-Aminobutanoate <=> gamma-L-Glutamyl-L-2-aminobutyrate. ATP + L-Glutamate + (S)-2-Aminobutanoate <=> ADP + Orthophosphate + gamma-L-Glutamyl-L-2-aminobutyrate (R10993, EC 6.3.2.2). Catalysed by glutamate---cysteine ligase: gshA.
gamma-L-Glutamyl-L-2-aminobutyrate <=> Ophthalmate. ATP + gamma-L-Glutamyl-L-2-aminobutyrate + Glycine <=> ADP + Orthophosphate + Ophthalmate (R10994, EC 6.3.2.3). Catalysed by glutathione synthase: gshB.
H. pylori KDO2-lipid IVA <=> Stearoyl-KDO2-lipid IVA. Octadecanoyl-[acyl-carrier protein] + H. pylori KDO2-lipid IVA <=> Stearoyl-KDO2-lipid IVA + Acyl-carrier protein (R12193, EC 2.3.1.-). Catalysed by Kdo2-lipid IVA lauroyltransferase/acyltransferase: lpxL, JN531_006515.
Acyl-[acyl-carrier protein] <=> Acyl phosphate. Acyl-[acyl-carrier protein] + Orthophosphate <=> Acyl phosphate + Acyl-carrier protein (R12240, EC 2.3.1.274). Catalysed by phosphate acyltransferase: plsX (JN531_001665).
Daidzin <=> Daidzein. Daidzin + H2O <=> Daidzein + beta-D-Glucose (R13051, EC 3.2.1.21). Catalysed by beta-glucosidase: JN531_013290.
Acyl-[acyl-carrier protein] + Malonyl-[acyl-carrier protein] <=> 3-Oxoacyl-[acyl-carrier protein] + CO2 + Acyl-carrier protein (R02768, EC 2.3.1.179). Catalysed by 3-oxoacyl-[acyl-carrier-protein] synthase II: fabF.
1,3,4,6-Tetrachloro-1,4-cyclohexadiene + H2O <=> 2,4,5-Trichloro-2,5-cyclohexadiene-1-ol + Hydrochloric acid (R05369, EC 3.8.1.5). Catalysed by haloalkane dehalogenase: JN531_008665, JN531_014015.
2,4,5-Trichloro-2,5-cyclohexadiene-1-ol + H2O <=> 2,5-Dichloro-2,5-cyclohexadiene-1,4-diol + Hydrochloric acid (R05370, EC 3.8.1.5). Catalysed by haloalkane dehalogenase: JN531_008665, JN531_014015.

Other genes on the map:
petA (JN531_009335): ubiquinol-cytochrome c reductase iron-sulfur subunit [K00411; EC 7.1.1.8]
JN531_009330: cytochrome b N-terminal domain-containing protein [K00412]
JN531_009325: cytochrome c1 [K00413]
JN531_008815: fatty acid desaturase [K00507; EC 1.14.19.1]
JN531_005765: nuclear transport factor 2 family protein [K01822; EC 5.3.3.1]
atpB (JN531_003015): F0F1 ATP synthase subunit A [K02108]
JN531_003005: F0F1 ATP synthase subunit B [K02109]
atpE (JN531_003010): F0F1 ATP synthase subunit C [K02110]
atpA (JN531_002995): F0F1 ATP synthase subunit alpha [K02111; EC 7.1.2.2, 7.2.2.1]
atpD (JN531_002985): F0F1 ATP synthase subunit beta [K02112; EC 7.1.2.2, 7.2.2.1]
JN531_003000: F0F1 ATP synthase subunit delta [K02113]
JN531_002980: F0F1 ATP synthase subunit epsilon [K02114]
atpG (JN531_002990): F0F1 ATP synthase subunit gamma [K02115]
JN531_002420: cytochrome c oxidase assembly protein [K02258]
ctaD (JN531_002425): cytochrome c oxidase subunit I [K02274; EC 7.1.1.9]
coxB (JN531_002430): cytochrome c oxidase subunit II [K02275; EC 7.1.1.9]
JN531_002415: cytochrome c oxidase subunit 3 [K02276; EC 7.1.1.9]
JN531_002205: penicillin-binding protein 2 [K03587; EC 3.4.16.4]
mtgA (JN531_009025): monofunctional biosynthetic peptidoglycan transglycosylase [K03814; EC 2.4.99.28]
JN531_007285: NAD(P)/FAD-dependent oxidoreductase [K03885; EC 1.6.5.9]
mrcB (JN531_011790): penicillin-binding protein 1B [K05365; EC 2.4.99.28, 3.4.16.4]
JN531_006105: PBP1A family penicillin-binding protein [K05366; EC 2.4.99.28, 3.4.16.4]
mrdA (JN531_010200): penicillin-binding protein 2 [K05515; EC 3.4.16.4]
JN531_000395: D-alanyl-D-alanine carboxypeptidase [K07258; EC 3.4.16.4]
JN531_009150: c-type cytochrome [K08738]
JN531_011705: acyl-CoA desaturase [K22769; EC 1.14.19.-]
JN531_011710: ferredoxin reductase [K22770]

Name of this pathway: Metabolic pathways - Flagellatimonas centrodinii
KEGG pathway fce01100

Modules complete in this genome:
Valine/isoleucine biosynthesis, pyruvate => valine / 2-oxobutanoate => isoleucine (M00019)
Shikimate pathway, phosphoenolpyruvate + erythrose-4P => chorismate (M00022)
Tryptophan biosynthesis, chorismate => tryptophan (M00023)
Tetrahydrofolate biosynthesis, GTP => THF (M00126)
Histidine biosynthesis, PRPP => histidine (M00026)
De novo purine biosynthesis, PRPP + glutamine => IMP (M00048)
Adenine ribonucleotide biosynthesis, IMP => ADP,ATP (M00049)
Guanine ribonucleotide biosynthesis, IMP => GDP,GTP (M00050)
Pyrimidine ribonucleotide biosynthesis, UMP => UDP/UTP,CDP/CTP (M00052)
Deoxyribonucleotide biosynthesis, ADP/GDP/CDP/UDP => dATP/dGTP/dCTP/dUTP (M00053)
beta-Oxidation, acyl-CoA synthesis (M00086)
CMP-KDO biosynthesis, ribulose-5P => CMP-KDO (M00063)
Succinate dehydrogenase, prokaryotes (M00149)
Citrate cycle, first carbon oxidation, oxaloacetate => 2-oxoglutarate (M00010)
Citrate cycle, second carbon oxidation, 2-oxoglutarate => oxaloacetate (M00011)
Glyoxylate cycle (M00012)
Glycolysis, core module involving three-carbon compounds (M00002)
Gluconeogenesis, oxaloacetate => fructose-6P (M00003)
PRPP biosynthesis, ribose-5P => PRPP (M00005)
NAD biosynthesis, aspartate => quinolinate => NAD (M00115)
Glutathione biosynthesis, glutamate => glutathione (M00118)
Pantothenate biosynthesis, valine/L-aspartate => pantothenate (M00119)
Citrate cycle (TCA cycle, Krebs cycle) (M00009)
Proline biosynthesis, glutamate => proline (M00015)
Threonine biosynthesis, aspartate => homoserine => threonine (M00018)
Coenzyme A biosynthesis, pantothenate => CoA (M00120)
Heme biosynthesis, plants and bacteria, glutamate => heme (M00121)
Biotin biosynthesis, pimeloyl-ACP/CoA => biotin (M00123)
Cytochrome bc1 complex respiratory unit (M00151)
Cytochrome c oxidase, prokaryotes (M00155)
Glycine cleavage system (M00621)
Isoleucine biosynthesis, threonine => 2-oxobutanoate => isoleucine (M00570)
F-type ATPase, prokaryotes and chloroplasts (M00157)
Leucine biosynthesis, 2-oxoisovalerate => 2-oxoisocaproate (M00432)
Fatty acid biosynthesis, initiation (M00082)
Fatty acid biosynthesis, elongation (M00083)
Pyruvate oxidation, pyruvate => acetyl-CoA (M00307)
beta-Oxidation (M00087)
Phosphatidylethanolamine (PE) biosynthesis, PA => PS => PE (M00093)
Arginine biosynthesis, ornithine => arginine (M00844)
Siroheme biosynthesis, glutamyl-tRNA => siroheme (M00846)
dTDP-L-Rha biosynthesis, Glc-1P => dTDP-L-Rha (M00793)
Lipoic acid biosynthesis, plants and bacteria, octanoyl-ACP => dihydrolipoyl-E2/H (M00881)
Pyrimidine deoxyribonucleotide biosynthesis, UDP => dTTP (M00938)
UDP-GlcNAc biosynthesis, prokaryotes, Fru-6P => UDP-GlcNAc (M00909)
UDP-MurNAc biosynthesis, Fru-6P => UDP-MurNAc (M00995)
UDP-GlcA/GalA biosynthesis, UDP-Glc => UDP-GlcA => UDP-GalA (M00999)
UDP-MurNAc biosynthesis, anhMurNAc => UDP-MurNAc (M00996)
Methylcitrate cycle (M00982)

Related pathways:
Glycolysis / Gluconeogenesis; Citrate cycle (TCA cycle); Pentose phosphate pathway; Pentose and glucuronate interconversions; Fructose and mannose metabolism; Galactose metabolism; Ascorbate and aldarate metabolism; Fatty acid biosynthesis; Fatty acid degradation; Ubiquinone and other terpenoid-quinone biosynthesis; Oxidative phosphorylation; Arginine biosynthesis; Purine metabolism; Pyrimidine metabolism; Alanine, aspartate and glutamate metabolism; Glycine, serine and threonine metabolism; Monobactam biosynthesis; Cysteine and methionine metabolism; Valine, leucine and isoleucine degradation; Valine, leucine and isoleucine biosynthesis; Lysine biosynthesis; Lysine degradation; Arginine and proline metabolism; Carbapenem biosynthesis; Histidine metabolism; Tyrosine metabolism; Phenylalanine metabolism; Chlorocyclohexane and chlorobenzene degradation; Benzoate degradation; Fluorobenzoate degradation; Tryptophan metabolism; Phenylalanine, tyrosine and tryptophan biosynthesis; Novobiocin biosynthesis; Phenazine biosynthesis; beta-Alanine metabolism; Taurine and hypotaurine metabolism; Selenocompound metabolism; Cyanoamino acid metabolism; D-Amino acid metabolism; Glutathione metabolism; Starch and sucrose metabolism; Amino sugar and nucleotide sugar metabolism; Streptomycin biosynthesis; Polyketide sugar unit biosynthesis; Acarbose and validamycin biosynthesis; Lipopolysaccharide biosynthesis; O-Antigen nucleotide sugar biosynthesis; Exopolysaccharide biosynthesis; Peptidoglycan biosynthesis; Teichoic acid biosynthesis; Glycerolipid metabolism; Inositol phosphate metabolism; Glycerophospholipid metabolism; Ether lipid metabolism; alpha-Linolenic acid metabolism; Pyruvate metabolism; Dioxin degradation; Xylene degradation; Toluene degradation; Polycyclic aromatic hydrocarbon degradation; Chloroalkane and chloroalkene degradation; Naphthalene degradation; Aminobenzoate degradation; Glyoxylate and dicarboxylate metabolism; Nitrotoluene degradation; Propanoate metabolism; Ethylbenzene degradation; Styrene degradation; Butanoate metabolism; C5-Branched dibasic acid metabolism; One carbon pool by folate; Methane metabolism; Carbon fixation by Calvin cycle; Other carbon fixation pathways; Thiamine metabolism; Riboflavin metabolism; Vitamin B6 metabolism; Nicotinate and nicotinamide metabolism; Pantothenate and CoA biosynthesis; Biotin metabolism; Lipoic acid metabolism; Folate biosynthesis; Atrazine degradation; Porphyrin metabolism; Terpenoid backbone biosynthesis; Limonene degradation; Pinene, camphor and geraniol degradation; Nitrogen metabolism; Sulfur metabolism; Caprolactam degradation; Degradation of flavonoids; Steroid degradation; Biosynthesis of various plant secondary metabolites; Biosynthesis of unsaturated fatty acids
